Pathway: Nucleotide metabolism - Affinirhizobium gouqiense SSA5.23
KEGG pathway agou01232
Organism: Affinirhizobium gouqiense SSA5.23
Genes are placed on KEGG's reference pathway by orthology. The organism may not use every step.
Only part of this genome's gene assignments is listed here.
Class: Pathway map

## Reactions
- dTMP => dTDP. ATP + dTMP <=> ADP + dTDP (R02094, EC 2.7.4.9). Catalysed by dTMP kinase: tmk (QTJ18_12960).
- Hypoxanthine => Xanthine. Hypoxanthine + NAD+ + H2O <=> Xanthine + NADH + H+ (R01768, EC 1.17.1.4). Catalysed by xanthine dehydrogenase YagR molybdenum-binding subunit: paoC (QTJ18_06715); xanthine dehydrogenase YagT iron-sulfur-binding subunit: paoA (QTJ18_06725).
- Xanthosine 5'-phosphate => GMP. ATP + Xanthosine 5'-phosphate + Ammonia <=> AMP + Diphosphate + GMP (R01230, EC 6.3.5.2). Catalysed by GMP synthase (glutamine-hydrolysing): guaA (QTJ18_23155).
- Xanthosine 5'-phosphate => GMP. ATP + Xanthosine 5'-phosphate + L-Glutamine + H2O <=> AMP + Diphosphate + GMP + L-Glutamate (R01231, EC 6.3.5.2). Catalysed by GMP synthase (glutamine-hydrolysing): guaA.
- Guanine => Xanthine. Guanine + H2O <=> Xanthine + Ammonia (R01676, EC 3.5.4.3). Catalysed by guanine deaminase: guaD (QTJ18_16565).
- Adenine <=> AMP. AMP + Diphosphate <=> Adenine + 5-Phospho-alpha-D-ribose 1-diphosphate (R00190, EC 2.4.2.7). Catalysed by adenine phosphoribosyltransferase: QTJ18_15995.
- Adenine => Hypoxanthine. Adenine + H2O <=> Hypoxanthine + Ammonia (R01244, EC 3.5.4.2). Catalysed by adenine deaminase: ade (QTJ18_16330).
- Hypoxanthine => IMP. IMP + Diphosphate <=> Hypoxanthine + 5-Phospho-alpha-D-ribose 1-diphosphate (R01132, EC 2.4.2.8). Catalysed by hypoxanthine phosphoribosyltransferase: hpt (QTJ18_19680).
- Guanine => GMP. GMP + Diphosphate <=> Guanine + 5-Phospho-alpha-D-ribose 1-diphosphate (R01229, EC 2.4.2.8). Catalysed by hypoxanthine phosphoribosyltransferase: hpt.
- dUMP => dUDP. ATP + dUMP <=> ADP + dUDP (R02098, EC 2.7.4.9). Catalysed by dTMP kinase: tmk.
- dTTP => dTMP. dTTP + H2O <=> dTMP + Diphosphate (R11323, EC 3.6.1.9). Catalysed by nucleoside triphosphate diphosphatase: mazG (QTJ18_12610).
- Xanthine => Xanthosine 5'-phosphate. Xanthosine 5'-phosphate + Diphosphate <=> Xanthine + 5-Phospho-alpha-D-ribose 1-diphosphate (R02142, EC 2.4.2.8). Catalysed by hypoxanthine phosphoribosyltransferase: hpt.
- ATP => AMP. ATP + H2O <=> AMP + Diphosphate (R00087, EC 3.6.1.9). Catalysed by nucleoside triphosphate diphosphatase: mazG.
- GTP => GMP. GTP + H2O <=> GMP + Diphosphate (R00426, EC 3.6.1.9). Catalysed by nucleoside triphosphate diphosphatase: mazG.
- UTP => UMP. UTP + H2O <=> UMP + Diphosphate (R00662, EC 3.6.1.9). Catalysed by nucleoside triphosphate diphosphatase: mazG.
- CTP => CMP. CTP + H2O <=> CMP + Diphosphate (R00515, EC 3.6.1.9). Catalysed by nucleoside triphosphate diphosphatase: mazG.
